One subsystem of 98672.5 (emmamglass/ProbioticsAndWomensHealth), a genome-scale metabolic model of Arthrobacter luteolus: 6 reactions and 11 genes.
The model file names no subsystems; reactions are grouped by the subsystem or pathway that their identifiers have in BiGG, VMH, KEGG or MetaCyc, so a group may be only a fragment of its pathway.
Identifiers like brad:BF49_1311 are KEGG genes, often of other species, which seem to stand in for this genome's matching genes.

- L-Galactose + NAD ⇌ L-Galactono-1,4-lactone + NADH + H+ in the cytosol. L-Galactose:Nad+ 1-Oxidoreductase (EC 1.1.1.122, 1.1.1.316), encoded by brad:BF49_1311 or arm:ART_3287 or bri:FDF13_08190 or rad:CO657_24285 or ase:ACPL_4160.
- L-Gulonolactone + O2 → L-xylo-Hexulonolactone + H2O2 in the cytosol. L-Gulono-1,4-Lactone:Oxygen 2-Oxidoreductase (EC 1.1.3.8), encoded by riv:Riv7116_6302.
- L-Ascorbate + H+ ⇌ L-xylo-Hexulonolactone in the cytosol. rxn00449 (EC 1.1.3.8), encoded by riv:Riv7116_6302.
- L-Ascorbate 6-phosphate + H2O ⇌ 3-keto-L-gulonate-6-phosphate in the cytosol. L-ascorbate 6-phosphate lactonase (EC 3.1.1.-), encoded by halm:FCF25_15055.
- Glucurone + 2 H2O + NAD ⇌ D-Glucarate + NADH + 3 H+ in the cytosol. D-Glucuronolactone:NAD+ oxidoreductase (EC 1.2.1.3), encoded by bme:BMEII0141 or kau:B6264_05070 or sld:T261_0279.
- D-Mucic acid → 5-Dehydro-4-deoxy-D-glucarate + H2O in the cytosol. D-galactarate hydro-lyase (EC 4.2.1.42), encoded by arn:CGK93_00185.

Subsystem: Ascorbate and aldarate metabolism